# Cardiolipin Biosynthesis CL(16:0/16:1(9Z)/16:1(11Z)/16:1(9Z)) (PW012525)

Organism: Saccharomyces cerevisiae S288C
Source: YMDB

## Reactions of these enzymes among the pathway's metabolites
1. PA(16:0/16:1(9Z)) + Hydrogen Ion + Cytidine triphosphate => Pyrophosphate + CDP-DG(16:0/16:1(9Z)); enzyme: Phosphatidate cytidylyltransferase (CDS1), Phosphatidate cytidylyltransferase, mitochondrial (TAM41)
2. CDP-DG(16:0/16:1(9Z)) + Glycerol 3-phosphate => PGP(16:0/16:1(9Z)) + Hydrogen Ion + Cytidine monophosphate; enzyme: CDP-diacylglycerol--glycerol-3-phosphate 3-phosphatidyltransferase (PGS1)
3. PGP(16:0/16:1(9Z)) + Water => Phosphate + PG(16:0/16:1(9Z)); enzyme: Phosphatidylglycerophosphatase GEP4, mitochondrial (GEP4)
4. PG(16:0/16:1(9Z)) + CDP-DG(16:1(11Z)/16:1(9Z)) => Cytidine monophosphate + Hydrogen Ion + CL(16:0/16:1(9Z)/16:1(11Z)/16:1(9Z)); enzyme: Cardiolipin synthase (CRD1)
5. CL(16:0/16:1(9Z)/16:1(11Z)/16:1(9Z)) => 1-MLCL(0:0/16:0/16:0/16:0); enzyme: Cld1p (N1P9W4)
6. 2-MLCL(16:0/16:0/16:0/0:0) => CL(16:0/16:1(9Z)/16:1(11Z)/16:1(9Z)); enzyme: Taz1p (N1NWI7)

## Proteins
Probable 1-acyl-sn-glycerol-3-phosphate acyltransferase (SLC1, YDL052C, P33333); Glycerol-3-phosphate O-acyltransferase 1 (GPT1, YBL011W, P32784); Glycerol-3-phosphate O-acyltransferase 2 (GPT2, YKR067W, P36148); Lysophospholipid acyltransferase (ALE1, YOR175C, Q08548); CDP-diacylglycerol--glycerol-3-phosphate 3-phosphatidyltransferase (PGS1, YCL004W, P25578); Phosphatidate cytidylyltransferase (CDS1, YBR029C, P38221); Cardiolipin synthase (CRD1, YDL142C, Q07560); Lipase 5 (TGL5, YOR081C, Q12043); Lipase 4 (TGL4, YKR089C, P36165); Phosphatidylglycerophosphatase GEP4, mitochondrial (GEP4, YHR100C, P38812); Taz1p (N1NWI7); Cld1p (N1P9W4); Mitochondrial distribution and morphology protein 35 (MDM35, YKL053C-A, O60200); Mitochondrial distribution and morphology protein 10 (MDM10, YAL010C, P18409); Maintenance of mitochondrial morphology protein 1 (MMM1, YLL006W, P41800); Mitochondrial distribution and morphology protein 34 (MDM34, YGL219C, P53083); Phosphatidate cytidylyltransferase, mitochondrial (TAM41, YGR046W, P53230); Protein UPS1, mitochondrial (UPS1, YLR193C, Q05776); Lysophosphatidic acid:oleoyl-CoA acyltransferase 1 (LOA1, YPR139C, Q06508); Mitochondrial distribution and morphology protein 12 (MDM12, YOL009C, Q92328)

## Metabolites
Coenzyme A; Glycerol 3-phosphate; Pyrophosphate; LPA(16:0/0:0); Cytidine triphosphate; Palmityl-CoA; Dihydroxyacetone phosphate; Cytidine monophosphate; NADPH; NADP; hexadec-2-enoyl-CoA; palmitoyl-CoA; hydron; water; phosphate; PA(16:0/16:1(9Z)); PG(16:0/16:1(9Z)); CL(16:0/16:1(9Z)/16:1(11Z)/16:1(9Z)); 1-MLCL(0:0/16:0/16:0/16:0); 2-MLCL(16:0/16:0/16:0/0:0); CDP-DG(16:0/16:1(9Z)); CDP-DG(16:1(11Z)/16:1(9Z)); PGP(16:0/16:1(9Z)); Glycerone phosphate